A KEGG organism pathway
Organism: Polynucleobacter necessarius (Prokaryotes > Bacteria > Betaproteobacteria > Polynucleobacter)
Projected from a reference pathway through KEGG orthologs, so not all of it need apply to this organism.
Only part of this genome's gene assignments is listed here. (part 2 of 2)

[Further reactions]
- Demethylmenaquinol <=> Menaquinol. Demethylmenaquinol + S-Adenosyl-L-methionine <=> Menaquinol + S-Adenosyl-L-homocysteine (R09736, EC 2.1.1.163). Catalysed by demethylmenaquinone methyltransferase / 2-methoxy-6-polyprenyl-1,4-benzoquinol methylase: Pnec_1602.
- 3,4-Dihydroxy-L-phenylalanine <=> 4,5-seco-Dopa. 3,4-Dihydroxy-L-phenylalanine + Oxygen <=> 4,5-seco-Dopa (R08836, EC 1.13.11.-). Catalysed by 4,5-DOPA dioxygenase extradiol: Pnec_1336.
- D-Fructose 6-phosphate <=> D-Mannose 6-phosphate. D-Mannose 6-phosphate <=> D-Fructose 6-phosphate (R00772, EC 5.3.1.8). Catalysed by mannose-1-phosphate guanylyltransferase / mannose-6-phosphate isomerase: Pnec_0330.
- D-Mannose 6-phosphate <=> D-Mannose 1-phosphate (R01818, EC 5.4.2.8). Catalysed by phosphomannomutase / phosphoglucomutase: Pnec_0781.
- D-Mannose 1-phosphate <=> GDP-mannose. GTP + D-Mannose 1-phosphate <=> Diphosphate + GDP-mannose (R00885, EC 2.7.7.13). Catalysed by mannose-1-phosphate guanylyltransferase / mannose-6-phosphate isomerase: Pnec_0330.
- Anthraniloyl-CoA <=> 2-Methylquinolin-4-ol. Anthraniloyl-CoA + 2 Malonyl-CoA <=> 2-Methylquinolin-4-ol + 3 CO2 + 3 CoA (R12049, EC 2.3.1.-). Catalysed by acyl carrier protein: Pnec_0408.
- Indoleglycerol phosphate <=> Indole. Indoleglycerol phosphate <=> Indole + D-Glyceraldehyde 3-phosphate (R02340, EC 4.2.1.20). Catalysed by tryptophan synthase alpha chain: Pnec_1048; tryptophan synthase beta chain: Pnec_1049.
- L-Methionine <=> S-Adenosyl-L-methionine. Orthophosphate + Diphosphate + S-Adenosyl-L-methionine <=> ATP + L-Methionine + H2O (R00177, EC 2.5.1.6). Catalysed by S-adenosylmethionine synthetase: Pnec_1719.
- Prephenate <=> L-Arogenate. Oxaloacetate + L-Arogenate <=> L-Aspartate + Prephenate (R01731, EC 2.6.1.57). Catalysed by aromatic-amino-acid transaminase: Pnec_0466.
- L-Arogenate <=> L-Phenylalanine. L-Arogenate <=> L-Phenylalanine + H2O + CO2 (R00691, EC 4.2.1.51). Catalysed by chorismate mutase / prephenate dehydratase: Pnec_1313.
- O-Acetyl-L-serine + Hydrogen sulfide <=> L-Cysteine. O-Acetyl-L-serine + Hydrogen sulfide <=> L-Cysteine + Acetate (R00897, EC 2.5.1.47). Catalysed by cysteine synthase: Pnec_0484.
- L-Glutamate + L-Cysteine => gamma-L-Glutamyl-L-cysteine. ATP + L-Glutamate + L-Cysteine <=> ADP + Orthophosphate + gamma-L-Glutamyl-L-cysteine (R00894, EC 6.3.2.2). Catalysed by glutamate---cysteine ligase: Pnec_1660.
- trans,trans-Farnesyl diphosphate <=> di-trans,poly-cis-Undecaprenyl diphosphate. trans,trans-Farnesyl diphosphate + 8 Isopentenyl diphosphate <=> di-trans,poly-cis-Undecaprenyl diphosphate + 8 Diphosphate (R06447, EC 2.5.1.31). Catalysed by undecaprenyl diphosphate synthase: Pnec_0511.
- trans,trans-Farnesyl diphosphate <=> all-trans-Octaprenyl diphosphate. trans,trans-Farnesyl diphosphate + 5 Isopentenyl diphosphate <=> all-trans-Octaprenyl diphosphate + 5 Diphosphate (R09248, EC 2.5.1.90). Catalysed by octaprenyl-diphosphate synthase: Pnec_0211.
- S-Farnesyl protein <=> Protein C-terminal S-farnesyl-L-cysteine. S-Farnesyl protein + H2O <=> Protein C-terminal S-farnesyl-L-cysteine + Peptide (R09845, EC 3.4.24.84). Catalysed by STE24 endopeptidase: Pnec_1277.
- Acyl-carrier protein + Malonyl-CoA <=> Malonyl-[acyl-carrier protein]. Malonyl-CoA + Acyl-carrier protein <=> CoA + Malonyl-[acyl-carrier protein] (R01626, EC 2.3.1.39). Catalysed by [acyl-carrier-protein] S-malonyltransferase: Pnec_0406.
- Acetyl-CoA <=> Malonyl-CoA. ATP + Acetyl-CoA + HCO3- <=> ADP + Orthophosphate + Malonyl-CoA (R00742, EC 6.4.1.2). Catalysed by acetyl-CoA carboxylase, biotin carboxylase subunit: Pnec_0229; acetyl-CoA carboxylase carboxyl transferase subunit alpha: Pnec_0978; acetyl-CoA carboxylase carboxyl transferase subunit beta: Pnec_1047; acetyl-CoA carboxylase biotin carboxyl carrier protein: Pnec_0230.
- Acetate <=> Acetyl-CoA. ATP + Acetate + CoA <=> AMP + Diphosphate + Acetyl-CoA (R00235, EC 6.2.1.1). Catalysed by acetyl-CoA synthetase: Pnec_0756.
- Propanoyl-CoA + Acetyl-CoA <=> 2-Methylacetoacetyl-CoA. Propanoyl-CoA + Acetyl-CoA <=> CoA + 2-Methylacetoacetyl-CoA (R00927, EC 2.3.1.16). Catalysed by acetyl-CoA acyltransferase: Pnec_0964.
- Malonyl-CoA <=> Dodecanoyl-[acyl-carrier protein]. Malonyl-CoA + Acetyl-CoA <=> Dodecanoyl-[acyl-carrier protein] (R11671). Catalysed by 3-oxoacyl-[acyl-carrier protein] reductase: Pnec_0235, Pnec_0334, Pnec_0407; enoyl-[acyl-carrier protein] reductase I: Pnec_1105; [acyl-carrier-protein] S-malonyltransferase: Pnec_0406.
- Pyruvate <=> Phosphoenolpyruvate. ATP + Pyruvate <=> ADP + Phosphoenolpyruvate (R00200, EC 2.7.1.40). Catalysed by pyruvate kinase: Pnec_1531.
- Pyruvate <=> Acetyl-CoA. Pyruvate + CoA + NAD+ <=> Acetyl-CoA + CO2 + NADH + H+ (R00209, EC 1.2.1.104). Catalysed by pyruvate dehydrogenase E1 component: Pnec_1088; dihydrolipoyl dehydrogenase: Pnec_0996, Pnec_1086; pyruvate dehydrogenase E2 component (dihydrolipoyllysine-residue acetyltransferase): Pnec_1087.
- Oxaloacetate <=> Phosphoenolpyruvate. GTP + Oxaloacetate <=> GDP + Phosphoenolpyruvate + CO2 (R00431, EC 4.1.1.32). Catalysed by phosphoenolpyruvate carboxykinase (GTP): Pnec_1782.
- Oxaloacetate <=> Phosphoenolpyruvate. ITP + Oxaloacetate <=> IDP + Phosphoenolpyruvate + CO2 (R00726, EC 4.1.1.32). Catalysed by phosphoenolpyruvate carboxykinase (GTP): Pnec_1782.
- L-Tyrosine <=> 3-(4-Hydroxyphenyl)pyruvate. L-Tyrosine + 2-Oxoglutarate <=> 3-(4-Hydroxyphenyl)pyruvate + L-Glutamate (R00734, EC 2.6.1.57, 2.6.1.9). Catalysed by histidinol-phosphate aminotransferase: Pnec_1312; aromatic-amino-acid transaminase: Pnec_0466.
- Dimethylallyl diphosphate <=> tRNA containing 6-isopentenyladenosine. Dimethylallyl diphosphate + tRNA adenine <=> Diphosphate + tRNA containing 6-isopentenyladenosine (R01122, EC 2.5.1.75). Catalysed by tRNA dimethylallyltransferase: Pnec_1475.
- Dimethylallyl diphosphate <=> 1-Hydroxy-2-methyl-2-butenyl 4-diphosphate. Dimethylallyl diphosphate + 2 Oxidized ferredoxin + H2O <=> 1-Hydroxy-2-methyl-2-butenyl 4-diphosphate + 2 Reduced ferredoxin + 2 H+ (R08210, EC 1.17.7.4). Catalysed by 4-hydroxy-3-methylbut-2-en-1-yl diphosphate reductase: Pnec_1449.
- Menaquinone <=> Menaquinol. Menaquinone + H+ + NADH <=> Menaquinol + NAD+ (R02964, EC 1.6.5.2). Catalysed by NAD(P)H dehydrogenase (quinone): Pnec_0867.
- Phylloquinol <=> Phylloquinone. Phylloquinone + NADH + H+ <=> Phylloquinol + NAD+ (R03816, EC 1.6.5.2). Catalysed by NAD(P)H dehydrogenase (quinone): Pnec_0867.
- L-Valine <=> 3-Methyl-2-oxobutanoic acid. L-Valine + Pyruvate <=> 3-Methyl-2-oxobutanoic acid + L-Alanine (R01215, EC 2.6.1.66). Catalysed by alanine-synthesizing transaminase: Pnec_0444.
- 2-Oxoglutarate <=> Succinyl-CoA. 2-Oxoglutarate + CoA + NAD+ <=> Succinyl-CoA + CO2 + NADH + H+ (R08549, EC 1.2.1.105). Catalysed by 2-oxoglutarate dehydrogenase E1 component: Pnec_0998; dihydrolipoyl dehydrogenase: Pnec_0996, Pnec_1086; 2-oxoglutarate dehydrogenase E2 component (dihydrolipoamide succinyltransferase): Pnec_0997.
- L-Glutamate <=> L-Glutamyl 5-phosphate. ATP + L-Glutamate <=> ADP + L-Glutamyl 5-phosphate (R00239, EC 2.7.2.11). Catalysed by glutamate 5-kinase: Pnec_0215.
- L-Glutamate <=> N-Acetyl-L-glutamate. Acetyl-CoA + L-Glutamate <=> CoA + N-Acetyl-L-glutamate (R00259, EC 2.3.1.1). Catalysed by glutamate N-acetyltransferase / amino-acid N-acetyltransferase: Pnec_0195; amino-acid N-acetyltransferase: Pnec_0688.
- N-Acetyl-L-glutamate <=> N-Acetyl-L-glutamate 5-phosphate. ATP + N-Acetyl-L-glutamate <=> ADP + N-Acetyl-L-glutamate 5-phosphate (R02649, EC 2.7.2.8). Catalysed by acetylglutamate kinase: Pnec_1730.
- Uroporphyrinogen I <=> Coproporphyrinogen I. Uroporphyrinogen I <=> Coproporphyrinogen I + 4 CO2 (R04972, EC 4.1.1.37). Catalysed by uroporphyrinogen decarboxylase: Pnec_0024.
- Heme <=> Heme O. Heme + H2O + trans,trans-Farnesyl diphosphate <=> Heme O + Diphosphate (R07411, EC 2.5.1.141). Catalysed by heme o synthase: Pnec_1636.
- Heme O <=> Heme A. Heme O + H2O + 2 Acceptor <=> Heme A + 2 Reduced acceptor (R07412, EC 1.17.99.9). Catalysed by heme a synthase: Pnec_1637.
- 3-Phospho-D-glycerate <=> 3-Phospho-D-glyceroyl phosphate. ATP + 3-Phospho-D-glycerate <=> ADP + 3-Phospho-D-glyceroyl phosphate (R01512, EC 2.7.2.3). Catalysed by phosphoglycerate kinase: Pnec_1532.
- L-Serine <=> Pyruvate. L-Serine <=> Pyruvate + Ammonia (R00220, EC 4.3.1.19). Catalysed by threonine dehydratase: Pnec_1605.
- L-Serine <=> O-Phospho-L-serine. O-Phospho-L-serine + H2O <=> L-Serine + Orthophosphate (R00582, EC 3.1.3.3). Catalysed by phosphoserine phosphatase: Pnec_0913.
- O-Phospho-L-serine <=> 3-Phosphonooxypyruvate. O-Phospho-L-serine + 2-Oxoglutarate <=> 3-Phosphonooxypyruvate + L-Glutamate (R04173, EC 2.6.1.52). Catalysed by phosphoserine aminotransferase: Pnec_1314.
- L-Homocysteine <=> L-Methionine. 5-Methyltetrahydrofolate + L-Homocysteine <=> Tetrahydrofolate + L-Methionine (R00946, EC 2.1.1.13). Catalysed by 5-methyltetrahydrofolate--homocysteine methyltransferase: Pnec_1688, Pnec_1689.
- 2-(2'-Methylthio)ethylmalic acid <=> 3-(2'-Methylthio)ethylmalic acid (R08620, EC 4.2.1.170). Catalysed by 3-isopropylmalate/(R)-2-methylmalate dehydratase large subunit: Pnec_1057.
- 2-Oxo-5-methylthiopentanoic acid <=> Homomethionine. 2-Oxo-5-methylthiopentanoic acid + L-Amino acid <=> Homomethionine + 2-Oxo acid (R08622, EC 2.6.1.-). Catalysed by branched-chain amino acid aminotransferase: Pnec_1533.
- 2-Phospho-D-glycerate <=> Phosphoenolpyruvate. 2-Phospho-D-glycerate <=> Phosphoenolpyruvate + H2O (R00658, EC 4.2.1.11). Catalysed by enolase 1/2/3: Pnec_0897.
- 2-Phospho-D-glycerate <=> 3-Phospho-D-glycerate (R01518, EC 5.4.2.11). Catalysed by 2,3-bisphosphoglycerate-dependent phosphoglycerate mutase: Pnec_1653.
- Ammonia <=> L-Glutamine. L-Glutamine + H2O <=> L-Glutamate + Ammonia (R00256, EC 6.3.5.5). Catalysed by carbamoyl-phosphate synthase large subunit: Pnec_0849; carbamoyl-phosphate synthase small subunit: Pnec_0848.
- L-Proline <=> (S)-1-Pyrroline-5-carboxylate. L-Proline + NAD+ <=> (S)-1-Pyrroline-5-carboxylate + NADH + H+ (R01248, EC 1.5.1.2). Catalysed by pyrroline-5-carboxylate reductase: Pnec_1502.
- L-Proline <=> (S)-1-Pyrroline-5-carboxylate. L-Proline + NADP+ <=> (S)-1-Pyrroline-5-carboxylate + NADPH + H+ (R01251, EC 1.5.1.2). Catalysed by pyrroline-5-carboxylate reductase: Pnec_1502.
- CDP-diacylglycerol <=> Phosphatidylserine. CDP-diacylglycerol + L-Serine <=> CMP + Phosphatidylserine (R01800, EC 2.7.8.8). Catalysed by CDP-diacylglycerol---serine O-phosphatidyltransferase: Pnec_0814.
- Phosphatidylserine <=> Phosphatidylethanolamine. Phosphatidylserine <=> Phosphatidylethanolamine + CO2 (R02055, EC 4.1.1.65). Catalysed by phosphatidylserine decarboxylase: Pnec_0813.
- Phosphatidate <=> CDP-diacylglycerol. CTP + Phosphatidate <=> Diphosphate + CDP-diacylglycerol (R01799, EC 2.7.7.41). Catalysed by phosphatidate cytidylyltransferase: Pnec_0512.
- Phosphatidate <=> 1-Acyl-sn-glycerol 3-phosphate. Phosphatidate + CoA <=> 1-Acyl-sn-glycerol 3-phosphate + Acyl-CoA (R02241, EC 2.3.1.51). Catalysed by 1-acyl-sn-glycerol-3-phosphate acyltransferase: Pnec_0957, Pnec_1570.
- ADP <=> ATP. ATP + NDP <=> ADP + Nucleoside triphosphate (R00331, EC 2.7.4.6). Catalysed by nucleoside-diphosphate kinase: Pnec_0662.
- L-Glutamate 5-semialdehyde <=> L-Glutamyl 5-phosphate. L-Glutamate 5-semialdehyde + Orthophosphate + NADP+ <=> L-Glutamyl 5-phosphate + NADPH + H+ (R03313, EC 1.2.1.41). Catalysed by glutamate-5-semialdehyde dehydrogenase: Pnec_0257.
- N-Acetyl-L-glutamate 5-semialdehyde <=> N-Acetyl-L-glutamate 5-phosphate. N-Acetyl-L-glutamate 5-semialdehyde + Orthophosphate + NADP+ <=> N-Acetyl-L-glutamate 5-phosphate + NADPH + H+ (R03443, EC 1.2.1.38). Catalysed by N-acetyl-gamma-glutamyl-phosphate reductase: Pnec_1588.
- S-Adenosylmethioninamine + Putrescine <=> Spermidine. S-Adenosylmethioninamine + Putrescine <=> 5'-Methylthioadenosine + Spermidine (R01920, EC 2.5.1.16). Catalysed by spermidine synthase: Pnec_0901.
- sn-Glycerol 3-phosphate <=> Glycerone phosphate. sn-Glycerol 3-phosphate + NAD+ <=> Glycerone phosphate + NADH + H+ (R00842, EC 1.1.1.94). Catalysed by glycerol-3-phosphate dehydrogenase (NAD(P)+): Pnec_1649.
- sn-Glycerol 3-phosphate <=> Glycerone phosphate. sn-Glycerol 3-phosphate + NADP+ <=> Glycerone phosphate + NADPH + H+ (R00844, EC 1.1.1.94). Catalysed by glycerol-3-phosphate dehydrogenase (NAD(P)+): Pnec_1649.
- sn-Glycerol 3-phosphate <=> 1-Acyl-sn-glycerol 3-phosphate. Acyl phosphate + sn-Glycerol 3-phosphate <=> 1-Acyl-sn-glycerol 3-phosphate + Orthophosphate (R12241, EC 2.3.1.275). Catalysed by acyl phosphate:glycerol-3-phosphate acyltransferase: Pnec_0320.
- D-Ribulose 5-phosphate <=> D-Xylulose 5-phosphate (R01529, EC 5.1.3.1). Catalysed by ribulose-phosphate 3-epimerase: Pnec_0163.
- 2-Polyprenyl-6-methoxyphenol <=> 2-Polyprenyl-6-methoxy-1,4-benzoquinone. 2-Polyprenyl-6-methoxyphenol + Oxygen <=> 2-Polyprenyl-6-methoxy-1,4-benzoquinone + H2O (R08773, EC 1.14.13.-). Catalysed by 2-octaprenyl-6-methoxyphenol hydroxylase: Pnec_1578.
- 2-Polyprenyl-6-methoxy-1,4-benzoquinone <=> 2-Polyprenyl-3-methyl-6-methoxy-1,4-benzoquinone. 2-Polyprenyl-6-methoxy-1,4-benzoquinone + S-Adenosyl-L-methionine <=> 2-Polyprenyl-3-methyl-6-methoxy-1,4-benzoquinone + S-Adenosyl-L-homocysteine (R08774). Catalysed by demethylmenaquinone methyltransferase / 2-methoxy-6-polyprenyl-1,4-benzoquinol methylase: Pnec_1602.
- 2-Polyprenyl-3-methyl-6-methoxy-1,4-benzoquinone <=> 2-Polyprenyl-3-methyl-5-hydroxy-6-methoxy-1,4-benzoquinone. 2-Polyprenyl-3-methyl-6-methoxy-1,4-benzoquinone + Reduced acceptor + Oxygen <=> 2-Polyprenyl-3-methyl-5-hydroxy-6-methoxy-1,4-benzoquinone + Acceptor + H2O (R08775, EC 1.14.13.-). Catalysed by 3-demethoxyubiquinol 3-hydroxylase: Pnec_0171.
- D-Fructose 1,6-bisphosphate <=> Glycerone phosphate + D-Glyceraldehyde 3-phosphate (R01068, EC 4.1.2.13). Catalysed by fructose-bisphosphate aldolase, class II: Pnec_1530.
- D-Glyceraldehyde 3-phosphate <=> Glycerone phosphate (R01015, EC 5.3.1.1). Catalysed by triosephosphate isomerase (TIM): Pnec_0819.
- D-Glyceraldehyde 3-phosphate <=> 3-Phospho-D-glyceroyl phosphate. D-Glyceraldehyde 3-phosphate + Orthophosphate + NAD+ <=> 3-Phospho-D-glyceroyl phosphate + NADH + H+ (R01061, EC 1.2.1.12). Catalysed by glyceraldehyde 3-phosphate dehydrogenase (phosphorylating): Pnec_0250.
- D-Glyceraldehyde 3-phosphate + D-Fructose 6-phosphate <=> D-Erythrose 4-phosphate + D-Xylulose 5-phosphate. D-Fructose 6-phosphate + D-Glyceraldehyde 3-phosphate <=> D-Erythrose 4-phosphate + D-Xylulose 5-phosphate (R01067, EC 2.2.1.1). Catalysed by transketolase: Pnec_0249.
- D-Glyceraldehyde 3-phosphate + Sedoheptulose 7-phosphate <=> D-Xylulose 5-phosphate + D-Ribose 5-phosphate. Sedoheptulose 7-phosphate + D-Glyceraldehyde 3-phosphate <=> D-Ribose 5-phosphate + D-Xylulose 5-phosphate (R01641, EC 2.2.1.1). Catalysed by transketolase: Pnec_0249.
- D-Ribose 5-phosphate <=> 5-Phospho-alpha-D-ribose 1-diphosphate. ATP + D-Ribose 5-phosphate <=> AMP + 5-Phospho-alpha-D-ribose 1-diphosphate (R01049, EC 2.7.6.1). Catalysed by ribose-phosphate pyrophosphokinase: Pnec_1625.
- D-Ribose 5-phosphate <=> D-Ribulose 5-phosphate (R01056, EC 5.3.1.6). Catalysed by ribose 5-phosphate isomerase A: Pnec_0686.
- D-Glyceraldehyde 3-phosphate + Sedoheptulose 7-phosphate <=> D-Erythrose 4-phosphate + D-Fructose 6-phosphate. Sedoheptulose 7-phosphate + D-Glyceraldehyde 3-phosphate <=> D-Erythrose 4-phosphate + D-Fructose 6-phosphate (R08575, EC 2.2.1.2). Catalysed by transaldolase: Pnec_0685.
- D-Fructose 6-phosphate <=> D-Fructose 1,6-bisphosphate. D-Fructose 1,6-bisphosphate + H2O <=> D-Fructose 6-phosphate + Orthophosphate (R00762, EC 3.1.3.11). Catalysed by fructose-1,6-bisphosphatase I: Pnec_1187.
- 2-Oxoadipate <=> Glutaryl-CoA. 2-Oxoadipate + CoA + NAD+ <=> Glutaryl-CoA + CO2 + NADH + H+ (R01933, EC 1.2.1.-). Catalysed by dihydrolipoyl dehydrogenase: Pnec_0996, Pnec_1086; 2-oxoglutarate dehydrogenase E2 component (dihydrolipoamide succinyltransferase): Pnec_0997.
- Glutaryl-CoA <=> Crotonoyl-CoA. Glutaryl-CoA + Electron-transferring flavoprotein <=> Crotonoyl-CoA + Reduced electron-transferring flavoprotein + CO2 (R02488, EC 1.3.8.6). Catalysed by glutaryl-CoA dehydrogenase: Pnec_1021.
- Indole <=> L-Tryptophan. L-Serine + Indole <=> L-Tryptophan + H2O (R00674, EC 4.2.1.20). Catalysed by tryptophan synthase alpha chain: Pnec_1048; tryptophan synthase beta chain: Pnec_1049.
- L-Arginine <=> Agmatine. L-Arginine <=> Agmatine + CO2 (R00566, EC 4.1.1.19). Catalysed by arginine decarboxylase: Pnec_1204.
- Propanoyl-CoA <=> (S)-Methylmalonyl-CoA. ATP + Propanoyl-CoA + HCO3- <=> ADP + Orthophosphate + (S)-Methylmalonyl-CoA (R01859, EC 6.4.1.3). Catalysed by propionyl-CoA carboxylase alpha subunit: Pnec_0929; propionyl-CoA carboxylase beta subunit: Pnec_0930.
- Prephenate <=> 3-(4-Hydroxyphenyl)pyruvate. Prephenate + NAD+ <=> 3-(4-Hydroxyphenyl)pyruvate + CO2 + NADH + H+ (R01728, EC 1.3.1.12). Catalysed by prephenate dehydrogenase: Pnec_1311.
- Isocitrate <=> Oxalosuccinate. Isocitrate + NADP+ <=> Oxalosuccinate + NADPH + H+ (R01899, EC 1.1.1.42). Catalysed by isocitrate dehydrogenase: Pnec_0369.
- Oxalosuccinate <=> 2-Oxoglutarate. Oxalosuccinate <=> 2-Oxoglutarate + CO2 (R00268, EC 1.1.1.42). Catalysed by isocitrate dehydrogenase: Pnec_0369.
- (S)-Malate <=> Fumarate. (S)-Malate <=> Fumarate + H2O (R01082, EC 4.2.1.2). Catalysed by fumarate hydratase, class I: Pnec_0755.
- D-Glucose 1-phosphate <=> alpha-D-Glucose 6-phosphate (R00959, EC 5.4.2.2). Catalysed by phosphomannomutase / phosphoglucomutase: Pnec_0781.
- alpha-D-Glucose 6-phosphate <=> beta-D-Glucose 6-phosphate (R02739, EC 5.3.1.9). Catalysed by glucose-6-phosphate isomerase: Pnec_0782.
- alpha-D-Glucose 6-phosphate <=> beta-D-Fructose 6-phosphate (R02740, EC 5.3.1.9). Catalysed by glucose-6-phosphate isomerase: Pnec_0782.
- alpha-D-Glucose 6-phosphate <=> D-Fructose 6-phosphate (R13199, EC 5.3.1.9). Catalysed by glucose-6-phosphate isomerase: Pnec_0782.
- D-Glucose 1-phosphate <=> D-Glucose 6-phosphate (R08639, EC 5.4.2.2). Catalysed by phosphomannomutase / phosphoglucomutase: Pnec_0781.
- D-Glucose 6-phosphate <=> D-Fructose 6-phosphate (R00771, EC 5.3.1.9). Catalysed by glucose-6-phosphate isomerase: Pnec_0782.
- 1D-myo-Inositol 3-phosphate <=> myo-Inositol. 1D-myo-Inositol 3-phosphate + H2O <=> myo-Inositol + Orthophosphate (R01187, EC 3.1.3.25). Catalysed by myo-inositol-1(or 4)-monophosphatase: Pnec_0984.
- L-Homoserine <=> O-Succinyl-L-homoserine. Succinyl-CoA + L-Homoserine <=> CoA + O-Succinyl-L-homoserine (R01777, EC 2.3.1.46). Catalysed by homoserine O-acetyltransferase/O-succinyltransferase: Pnec_1728.
- Succinate <=> Succinyl-CoA. ATP + Succinate + CoA <=> ADP + Orthophosphate + Succinyl-CoA (R00405, EC 6.2.1.5). Catalysed by succinyl-CoA synthetase alpha subunit: Pnec_1546; succinyl-CoA synthetase beta subunit: Pnec_1547.
- Succinate <=> Fumarate. Quinone + Succinate <=> Hydroquinone + Fumarate (R02164, EC 1.3.5.1). Catalysed by succinate dehydrogenase flavoprotein subunit: Pnec_1061; succinate dehydrogenase iron-sulfur subunit: Pnec_1060; succinate dehydrogenase cytochrome b subunit: Pnec_1063; succinate dehydrogenase membrane anchor subunit: Pnec_1062.
- L-Threonine <=> 2-Oxobutanoate. L-Threonine <=> 2-Oxobutanoate + Ammonia (R00996, EC 4.3.1.19). Catalysed by threonine dehydratase: Pnec_1605.
- Penicillin <=> 6-Aminopenicillanate. Penicillin + H2O <=> Carboxylate + 6-Aminopenicillanate (R02170, EC 3.5.1.11). Catalysed by penicillin G amidase: Pnec_0749.
- Fe-coproporphyrin III <=> Coproporphyrin III. Fe-coproporphyrin III + 2 H+ <=> Coproporphyrin III + Fe2+ (R11329, EC 4.99.1.9). Catalysed by protoporphyrin/coproporphyrin ferrochelatase: Pnec_1486.
- Aminofructose 6-phosphate <=> Iminoerythrose 4-phosphate. Aminofructose 6-phosphate + D-Ribose 5-phosphate <=> Iminoerythrose 4-phosphate + Sedoheptulose 7-phosphate (R06590, EC 2.2.1.1). Catalysed by transketolase: Pnec_0249.
- AMP <=> ADP. ATP + AMP <=> 2 ADP (R00127, EC 2.7.4.3). Catalysed by adenylate kinase: Pnec_0309.
- IMP <=> 1-(5'-Phosphoribosyl)-5-formamido-4-imidazolecarboxamide. IMP + H2O <=> 1-(5'-Phosphoribosyl)-5-formamido-4-imidazolecarboxamide (R01127, EC 3.5.4.10). Catalysed by phosphoribosylaminoimidazolecarboxamide formyltransferase / IMP cyclohydrolase: Pnec_1581.
- IMP <=> Xanthosine 5'-phosphate. IMP + NAD+ + H2O <=> Xanthosine 5'-phosphate + NADH + H+ (R01130, EC 1.1.1.205). Catalysed by IMP dehydrogenase: Pnec_0529.
- Xanthosine 5'-phosphate <=> Xanthosine. Xanthosine 5'-phosphate + H2O <=> Xanthosine + Orthophosphate (R02719, EC 3.1.3.5). Catalysed by 5'-nucleotidase: Pnec_1606.
- Sulfate <=> Adenylyl sulfate. ATP + Sulfate <=> Diphosphate + Adenylyl sulfate (R00529, EC 2.7.7.4). Catalysed by sulfate adenylyltransferase subunit 2: Pnec_0476.
- 5-Phosphoribosylamine <=> 5-Phospho-alpha-D-ribose 1-diphosphate. 5-Phosphoribosylamine + Diphosphate + L-Glutamate <=> L-Glutamine + 5-Phospho-alpha-D-ribose 1-diphosphate + H2O (R01072, EC 2.4.2.14). Catalysed by amidophosphoribosyltransferase: Pnec_1043.
- L-Leucine <=> 4-Methyl-2-oxopentanoate. L-Leucine + 2-Oxoglutarate <=> 4-Methyl-2-oxopentanoate + L-Glutamate (R01090, EC 2.6.1.42). Catalysed by branched-chain amino acid aminotransferase: Pnec_1533.
- Butanoyl-CoA <=> Crotonoyl-CoA. Butanoyl-CoA + FAD <=> FADH2 + Crotonoyl-CoA (R01175, EC 1.3.8.7). Catalysed by acyl-CoA dehydrogenase: Pnec_0573.
- Apo-[acyl-carrier protein] <=> Acyl-carrier protein. CoA + Apo-[acyl-carrier protein] <=> Adenosine 3',5'-bisphosphate + Acyl-carrier protein (R01625, EC 2.7.8.7). Catalysed by holo-[acyl-carrier protein] synthase: Pnec_0417.
- N-Acetylornithine <=> N-Acetyl-L-glutamate 5-semialdehyde. N-Acetylornithine + 2-Oxoglutarate <=> N-Acetyl-L-glutamate 5-semialdehyde + L-Glutamate (R02283, EC 2.6.1.11). Catalysed by acetylornithine/N-succinyldiaminopimelate aminotransferase: Pnec_1443.
- (S)-3-Hydroxybutanoyl-CoA <=> Crotonoyl-CoA. (S)-3-Hydroxybutanoyl-CoA <=> Crotonoyl-CoA + H2O (R03026, EC 4.2.1.17). Catalysed by enoyl-CoA hydratase: Pnec_0166.
- (S)-2-Methylbutanoyl-CoA <=> 2-Methylbut-2-enoyl-CoA. (S)-2-Methylbutanoyl-CoA + Acceptor <=> 2-Methylbut-2-enoyl-CoA + Reduced acceptor (R03172, EC 1.3.8.7). Catalysed by acyl-CoA dehydrogenase: Pnec_0573.
- 5-Phosphoribosylamine <=> 5'-Phosphoribosylglycinamide. ATP + 5-Phosphoribosylamine + Glycine <=> ADP + Orthophosphate + 5'-Phosphoribosylglycinamide (R04144, EC 6.3.4.13). Catalysed by phosphoribosylamine---glycine ligase: Pnec_1238.
- 5'-Phosphoribosylglycinamide <=> 5'-Phosphoribosyl-N-formylglycinamide. 10-Formyltetrahydrofolate + 5'-Phosphoribosylglycinamide <=> Tetrahydrofolate + 5'-Phosphoribosyl-N-formylglycinamide (R04325, EC 2.1.2.2). Catalysed by phosphoribosylglycinamide formyltransferase 1: Pnec_1456.
- 5'-Phosphoribosyl-N-formylglycinamide <=> 2-(Formamido)-N1-(5'-phosphoribosyl)acetamidine. ATP + 5'-Phosphoribosyl-N-formylglycinamide + L-Glutamine + H2O <=> ADP + Orthophosphate + 2-(Formamido)-N1-(5'-phosphoribosyl)acetamidine + L-Glutamate (R04463, EC 6.3.5.3). Catalysed by phosphoribosylformylglycinamidine synthase: Pnec_0902.
- 2-(Formamido)-N1-(5'-phosphoribosyl)acetamidine <=> Aminoimidazole ribotide. ATP + 2-(Formamido)-N1-(5'-phosphoribosyl)acetamidine <=> ADP + Orthophosphate + Aminoimidazole ribotide (R04208, EC 6.3.3.1). Catalysed by phosphoribosylformylglycinamidine cyclo-ligase: Pnec_1476.
- Aminoimidazole ribotide <=> 5-Carboxyamino-1-(5-phospho-D-ribosyl)imidazole. ATP + Aminoimidazole ribotide + HCO3- <=> ADP + Orthophosphate + 5-Carboxyamino-1-(5-phospho-D-ribosyl)imidazole (R07404, EC 6.3.4.18). Catalysed by 5-(carboxyamino)imidazole ribonucleotide synthase: Pnec_1527.
- 5-Carboxyamino-1-(5-phospho-D-ribosyl)imidazole <=> 1-(5-Phospho-D-ribosyl)-5-amino-4-imidazolecarboxylate (R07405, EC 5.4.99.18). Catalysed by 5-(carboxyamino)imidazole ribonucleotide mutase: Pnec_1528.
- 1-(5-Phospho-D-ribosyl)-5-amino-4-imidazolecarboxylate <=> 1-(5'-Phosphoribosyl)-5-amino-4-(N-succinocarboxamide)-imidazole. ATP + 1-(5-Phospho-D-ribosyl)-5-amino-4-imidazolecarboxylate + L-Aspartate <=> ADP + Orthophosphate + 1-(5'-Phosphoribosyl)-5-amino-4-(N-succinocarboxamide)-imidazole (R04591, EC 6.3.2.6). Catalysed by phosphoribosylaminoimidazole-succinocarboxamide synthase: Pnec_1529.
- 1-(5'-Phosphoribosyl)-5-amino-4-(N-succinocarboxamide)-imidazole <=> 1-(5'-Phosphoribosyl)-5-amino-4-imidazolecarboxamide. 1-(5'-Phosphoribosyl)-5-amino-4-(N-succinocarboxamide)-imidazole <=> Fumarate + 1-(5'-Phosphoribosyl)-5-amino-4-imidazolecarboxamide (R04559, EC 4.3.2.2). Catalysed by adenylosuccinate lyase: Pnec_1511.
- 1-(5'-Phosphoribosyl)-5-amino-4-imidazolecarboxamide <=> 1-(5'-Phosphoribosyl)-5-formamido-4-imidazolecarboxamide. 10-Formyltetrahydrofolate + 1-(5'-Phosphoribosyl)-5-amino-4-imidazolecarboxamide <=> Tetrahydrofolate + 1-(5'-Phosphoribosyl)-5-formamido-4-imidazolecarboxamide (R04560, EC 2.1.2.3). Catalysed by phosphoribosylaminoimidazolecarboxamide formyltransferase / IMP cyclohydrolase: Pnec_1581.
- (2S,3S)-3-Hydroxy-2-methylbutanoyl-CoA <=> 2-Methylbut-2-enoyl-CoA. (2S,3S)-3-Hydroxy-2-methylbutanoyl-CoA <=> 2-Methylbut-2-enoyl-CoA + H2O (R04204, EC 4.2.1.17). Catalysed by enoyl-CoA hydratase: Pnec_0166.
- 2-Octaprenyl-6-methoxy-1,4-benzoquinone <=> 2-Octaprenyl-3-methyl-6-methoxy-1,4-benzoquinone. 2-Octaprenyl-6-methoxy-1,4-benzoquinone + S-Adenosyl-L-methionine <=> 2-Octaprenyl-3-methyl-6-methoxy-1,4-benzoquinone + S-Adenosyl-L-homocysteine (R04990). Catalysed by demethylmenaquinone methyltransferase / 2-methoxy-6-polyprenyl-1,4-benzoquinol methylase: Pnec_1602.
- 2-Octaprenyl-3-methyl-5-hydroxy-6-methoxy-1,4-benzoquinone <=> Ubiquinone-8. 2-Octaprenyl-3-methyl-5-hydroxy-6-methoxy-1,4-benzoquinone + S-Adenosyl-L-methionine <=> Ubiquinone-8 + S-Adenosyl-L-homocysteine (R05614, EC 2.1.1.64). Catalysed by 2-polyprenyl-6-hydroxyphenyl methylase / 3-demethylubiquinone-9 3-methyltransferase: Pnec_1317.
- UDP-glucose <=> D-Glucose 1-phosphate. UTP + D-Glucose 1-phosphate <=> Diphosphate + UDP-glucose (R00289, EC 2.7.7.9). Catalysed by UTP--glucose-1-phosphate uridylyltransferase: Pnec_1435.
- Enzyme N6-(dihydrolipoyl)lysine + NAD+ <=> Enzyme N6-(lipoyl)lysine + NADH + H+ (R07618, EC 1.8.1.4). Catalysed by dihydrolipoyl dehydrogenase: Pnec_0996, Pnec_1086.

[Other genes on the map]
- Pnec_0404: fatty acid\/phospholipid synthesis protein PlsX [K03621; EC 2.3.1.274]

Name of this pathway: Biosynthesis of secondary metabolites - Polynucleobacter necessarius
KEGG pathway pne01110

[Modules complete in this genome]
- Valine/isoleucine biosynthesis, pyruvate => valine / 2-oxobutanoate => isoleucine (M00019)
- Shikimate pathway, phosphoenolpyruvate + erythrose-4P => chorismate (M00022)
- Tryptophan biosynthesis, chorismate => tryptophan (M00023)
- Phenylalanine biosynthesis, chorismate => phenylpyruvate => phenylalanine (M00024)
- Histidine biosynthesis, PRPP => histidine (M00026)
- Threonine biosynthesis, aspartate => homoserine => threonine (M00018)
- Heme biosynthesis, plants and bacteria, glutamate => heme (M00121)
- Leucine biosynthesis, 2-oxoisovalerate => 2-oxoisocaproate (M00432)
- dTDP-L-Rha biosynthesis, Glc-1P => dTDP-L-Rha (M00793)
